One subsystem of filtered-Reactions.tbl (DriesClose/Validation-PaRMMoSaHN), a genome-scale metabolic model of an organism or community that the file does not name: 22 reactions and 6 genes.

1. ATP:nicotinamide-nucleotide adenylyltransferase, EC 2.7.7.18
   ATP + Nicotinamide ribonucleotide <-> PPi + NAD  (cytosol)
   Genes: MAHDIM_06300

2. Adenosine 5'-monophosphate phosphohydrolase, EC 3.1.3.5
   H2O + AMP -> Phosphate + Adenosine  (cytosol)
   Genes: MAHDIM_06510 or MAHDIM_08245

3. Cytidine-5'-monophosphate phosphohydrolase, EC 3.1.3.5
   H2O + CMP -> Phosphate + Cytidine  (cytosol)
   Genes: MAHDIM_06510 or MAHDIM_08245

4. Uridine 5'-monophosphate phosphohydrolase, EC 3.1.3.5
   H2O + UMP -> Phosphate + Uridine  (cytosol)
   Genes: MAHDIM_06510 or MAHDIM_08245

5. Uridine ribohydrolase, EC 3.2.2.3
   H2O + Uridine <-> Uracil + D-Ribose  (cytosol)
   Genes: MAHDIM_05865

6. Uridine ribohydrolase, EC 3.2.2.3
   H2O + Uridine <-> Uracil + beta-D-Ribofuranose  (cytosol)
   Genes: MAHDIM_05865

7. Inosine 5'-monophosphate phosphohydrolase, EC 3.1.3.5
   H2O + IMP -> Phosphate + Inosine  (cytosol)
   Genes: MAHDIM_06510 or MAHDIM_08245

8. Guanosine 5'-monophosphate phosphohydrolase, EC 3.1.3.5
   H2O + GMP -> Phosphate + Guanosine  (cytosol)
   Genes: MAHDIM_06510 or MAHDIM_08245

9. Nicotinamide amidohydrolase, EC 3.5.1.19
   H2O + Nicotinamide -> NH3 + Niacin  (cytosol)
   Genes: MAHDIM_01415

10. Nicotinate D-ribonucleotide:diphosphate phosphoribosyltransferase, EC 6.3.4.21, 2.4.2.11
   PRPP + Niacin -> PPi + Nicotinate ribonucleotide  (cytosol)
   Genes: MAHDIM_06310

11. ATP:nicotinamide-nucleotide adenylyltransferase, EC 2.7.7.18
   ATP + Nicotinate ribonucleotide <-> PPi + Deamido-NAD  (cytosol)
   Genes: MAHDIM_06300

12. Nicotinate D-ribonucleotide phosphohydrolase, EC 3.1.3.5
   H2O + Nicotinate ribonucleotide -> Phosphate + Nicotinate D-ribonucleoside  (cytosol)
   Genes: MAHDIM_06510 or MAHDIM_08245

13. nicotinic acid mononucleotide pyrophosphorylase, EC 6.3.4.21, 2.4.2.11
   H2O + ATP + PRPP + Niacin -> PPi + Phosphate + H+ + ADP + Nicotinate ribonucleotide  (cytosol)
   Genes: MAHDIM_06310

14. Thymidylate 5'-phosphohydrolase, EC 3.1.3.5
   H2O + dTMP -> Phosphate + Thymidine  (cytosol)
   Genes: MAHDIM_06510 or MAHDIM_08245

15. 2'-Deoxycytidine 5'-monophosphate phosphohydrolase, EC 3.1.3.5
   H2O + dCMP -> Phosphate + Deoxycytidine  (cytosol)
   Genes: MAHDIM_06510 or MAHDIM_08245

16. 2'-Deoxyguanosine 5'-monophosphate phosphohydrolase, EC 3.1.3.5
   H2O + dGMP -> Phosphate + Deoxyguanosine  (cytosol)
   Genes: MAHDIM_06510 or MAHDIM_08245

17. 2'-Deoxyadenosine 5'-monophosphate phosphohydrolase, EC 3.1.3.5
   H2O + dAMP -> Phosphate + Deoxyadenosine  (cytosol)
   Genes: MAHDIM_06510 or MAHDIM_08245

18. 2'-Deoxyuridine 5'-monophosphate phosphohydrolase, EC 3.1.3.5
   H2O + dUMP -> Phosphate + Deoxyuridine  (cytosol)
   Genes: MAHDIM_06510 or MAHDIM_08245

19. Nicotinamide ribonucleotide phosphohydrolase, EC 3.1.3.5
   H2O + Nicotinamide ribonucleotide -> Phosphate + N-Ribosylnicotinamide  (cytosol)
   Genes: MAHDIM_06510 or MAHDIM_08245

20. Xanthosine 5'-phosphate phosphohydrolase, EC 3.1.3.5
   H2O + XMP -> Phosphate + Xanthosine  (cytosol)
   Genes: MAHDIM_06510 or MAHDIM_08245

21. 5'-ribonucleotide phosphohydrolase, EC 3.1.3.5
   H2O + 5'-Ribonucleotide -> Phosphate + H+ + Ribonucleoside  (cytosol)
   Genes: MAHDIM_06510 or MAHDIM_08245

22. 5'-nucleotidase (dIMP), EC 3.1.3.5
   H2O + dIMP -> Phosphate + Deoxyinosine  (cytosol)
   Genes: MAHDIM_06510 or MAHDIM_08245

Genes: MAHDIM_06300, MAHDIM_06510, MAHDIM_08245, MAHDIM_05865, MAHDIM_01415, MAHDIM_06310

Subsystem: pyridine nucleotide cycling (plants)